Path2Models BMID000000141761: Novobiocin biosynthesis
Organism: Sulfuricurvum kujiense (strain ATCC BAA-921 / DSM 16994 / JCM 11577 / YK-1)
2 reactions and 4 genes.
The model assigns no subsystems; reactions are grouped by the KEGG pathway of their KEGG reaction, so a group may be only a fragment of its pathway. Arrows are two-way because the pipeline did not curate directions.

reaction | equation | compartment | EC | gene rule | PMID
MNXR32524_i: L-tyrosine:2-oxoglutarate aminotransferase | 2-oxoglutarate + L-tyrosine zwitterion <=> 3-(4-hydroxyphenyl)pyruvate + L-glutamate | intracellular | 2.6.1.1, 2.6.1.5, 2.6.1.57, 2.6.1.9 | Sulku_1483 or Sulku_1919 | -
MNXR4402_i: Prephenate:NAD+ oxidoreductase(decarboxylating) | prephenate + NAD(+) <=> NADH(2-) + CO(2) + 3-(4-hydroxyphenyl)pyruvate | intracellular | 1.3.1.12, 1.3.1.43, 1.3.1.52 | Sulku_0431 or MetaCyc_GHTQ_445_MONOMER | -

Genes: Sulku_1483, Sulku_1919, Sulku_0431, MetaCyc_GHTQ_445_MONOMER